A KEGG organism pathway
Organism: Listeria monocytogenes WSLC1001 (serotype 1/2a) (Prokaryotes > Bacteria > Bacilli > Listeria)
Projected from a reference pathway through KEGG orthologs, so not all of it need apply to this organism.

Reaction sequence 1 (genes listed for only part of it):
(1) Malonyl-[acyl-carrier protein] => Malonyl-[acp] methyl ester. Reaction R09543. No gene is listed for this step.
(2) Malonyl-[acp] methyl ester => 3-Ketoglutaryl-[acp] methyl ester. Malonyl-[acp] methyl ester + Malonyl-[acyl-carrier protein] <=> 3-Ketoglutaryl-[acp] methyl ester + CO2 + Acyl-carrier protein (R10115, EC 2.3.1.179). Catalysed by 3-oxoacyl-[acyl-carrier-protein] synthase II: AX10_05300.
(3) 3-Ketoglutaryl-[acp] methyl ester => 3-Hydroxyglutaryl-[acp] methyl ester. 3-Ketoglutaryl-[acp] methyl ester + NADPH + H+ <=> 3-Hydroxyglutaryl-[acp] methyl ester + NADP+ (R10116, EC 1.1.1.100). Catalysed by 3-oxoacyl-[acyl-carrier protein] reductase: AX10_03270, fabG (AX10_01050), AX10_08260.
(4) 3-Hydroxyglutaryl-[acp] methyl ester => Enoylglutaryl-[acp] methyl ester. 3-Hydroxyglutaryl-[acp] methyl ester <=> Enoylglutaryl-[acp] methyl ester + H2O (R10117, EC 4.2.1.59). Catalysed by 3-hydroxyacyl-[acyl-carrier-protein] dehydratase: AX10_06690.
(5) Enoylglutaryl-[acp] methyl ester => Glutaryl-[acp] methyl ester. Enoylglutaryl-[acp] methyl ester + NADPH + H+ <=> Glutaryl-[acp] methyl ester + NADP+ (R10118, EC 1.3.1.10). Catalysed by enoyl-[acyl-carrier protein] reductase I: AX10_13415.
(6) Glutaryl-[acp] methyl ester => 3-Ketopimeloyl-[acp] methyl ester. Glutaryl-[acp] methyl ester + Malonyl-[acyl-carrier protein] <=> 3-Ketopimeloyl-[acp] methyl ester + CO2 + Acyl-carrier protein (R10119, EC 2.3.1.179). Catalysed by 3-oxoacyl-[acyl-carrier-protein] synthase II: AX10_05300.
(7) 3-Ketopimeloyl-[acp] methyl ester => 3-Hydroxypimeloyl-[acp] methyl ester. 3-Ketopimeloyl-[acp] methyl ester + NADPH + H+ <=> 3-Hydroxypimeloyl-[acp] methyl ester + NADP+ (R10120, EC 1.1.1.100). Catalysed by 3-oxoacyl-[acyl-carrier protein] reductase: AX10_03270, fabG, AX10_08260.
(8) 3-Hydroxypimeloyl-[acp] methyl ester => Enoylpimeloyl-[acp] methyl ester. 3-Hydroxypimeloyl-[acp] methyl ester <=> Enoylpimeloyl-[acp] methyl ester + H2O (R10121, EC 4.2.1.59). Catalysed by 3-hydroxyacyl-[acyl-carrier-protein] dehydratase: AX10_06690.
(9) Enoylpimeloyl-[acp] methyl ester => Pimeloyl-[acyl-carrier protein] methyl ester. Enoylpimeloyl-[acp] methyl ester + NADPH + H+ <=> Pimeloyl-[acyl-carrier protein] methyl ester + NADP+ (R10122, EC 1.3.1.10). Catalysed by enoyl-[acyl-carrier protein] reductase I: AX10_13415.
(10) Pimeloyl-[acyl-carrier protein] methyl ester => Pimeloyl-[acyl-carrier protein]. Reaction R09725. No gene is listed for this step.

Further reactions:
- Biotin => Biotinyl-5'-AMP. ATP + Biotin <=> Diphosphate + Biotinyl-5'-AMP (R01074, EC 6.3.4.15). Catalysed by BirA family transcriptional regulator, biotin operon repressor / biotin---[acetyl-CoA-carboxylase] ligase: AX10_03760.
- Biotinyl-5'-AMP => Holo-[carboxylase]. Biotinyl-5'-AMP + Apo-[carboxylase] <=> AMP + Holo-[carboxylase] (R05145, EC 6.3.4.15). Catalysed by BirA family transcriptional regulator, biotin operon repressor / biotin---[acetyl-CoA-carboxylase] ligase: AX10_03760.

Name of this pathway: Biotin metabolism - Listeria monocytogenes WSLC1001 (serotype 1/2a)
KEGG pathway lmow00780
Class: Metabolism > Metabolism of cofactors and vitamins
